Thiamine metabolism in Lactobacillus gasseri
Subsystem of Lactobacillus gasseri strain 4M13 (Tjmoutinho/Lactobacillus), a genome-scale metabolic model of Lactobacillus gasseri. It holds 6 reactions and 5 genes.
The model file names no subsystems; reactions are grouped by the subsystem or pathway that their identifiers have in BiGG, VMH, KEGG or MetaCyc, so a group may be only a fragment of its pathway.

reaction | equation | compartment | EC | gene rule | PMID
ATP:thiamine diphosphotransferase | ATP + Thiamin <-> AMP + TPP + H+ | cytosol | 2.7.6.2 | 1596__SBML_DOT6SBML_DOT__peg_._241 | -
ATP:thiamin-phosphate phosphotransferase | ATP + H+ + Thiamine phosphate <-> ADP + TPP | cytosol | 2.7.4.16 | 1596__SBML_DOT6SBML_DOT__peg_._2045 | -
Thiamin hydrolase | H2O + Thiamin -> H+ + Toxopyrimidine + 4-Methyl-5--2-hydroxyethyl-thiazole | cytosol | 3.5.99.2 | 1596__SBML_DOT6SBML_DOT__peg_._1002 | -
ATP:4-amino-5-hydroxymethyl-2-methylpyrimidine 5-phosphotransferase | ATP + Toxopyrimidine <-> ADP + H+ + 4-Amino-5-phosphomethyl-2-methylpyrimidine | cytosol | 2.7.1.49 | 1596__SBML_DOT6SBML_DOT__peg_._1075 | -
ATP:4-amino-2-methyl-5-phosphomethylpyrimidine phosphotransferase | ATP + H+ + 4-Amino-5-phosphomethyl-2-methylpyrimidine <-> ADP + 4-Amino-2-methyl-5-diphosphomethylpyrimidine | cytosol | 2.7.4.7 | 1596__SBML_DOT6SBML_DOT__peg_._1075 | -
1-Deoxy-D-xylulose-5-phosphate pyruvate-lyase (carboxylating) | Pyruvate + H+ + Glyceraldehyde3-phosphate -> CO2 + 1-deoxy-D-xylulose5-phosphate | cytosol | 2.2.1.7 | 1596__SBML_DOT6SBML_DOT__peg_._562 | -

Genes: 1596__SBML_DOT6SBML_DOT__peg_._1075, 1596__SBML_DOT6SBML_DOT__peg_._241, 1596__SBML_DOT6SBML_DOT__peg_._1002, 1596__SBML_DOT6SBML_DOT__peg_._562, 1596__SBML_DOT6SBML_DOT__peg_._2045